Cardiolipin Biosynthesis CL(i-13:0/i-15:0/i-14:0/a-13:0)[rac] (SMP0511013)

Organism: Mus musculus
Category: Metabolite Pathway / Metabolic

Reactions among these elements:
1. Dihydroxyacetone phosphate + NADH => Glycerol 3-phosphate + NAD; catalyst: Glycerol-3-phosphate dehydrogenase [NAD(+)], cytoplasmic (Gpd1)
2. Isotridecanoyl-CoA + Glycerol 3-phosphate => Coenzyme A + LysoPA(i-13:0/0:0); catalyst: Glycerol-3-phosphate acyltransferase
3. LysoPA(i-13:0/0:0) + Isopentadecanoyl-CoA => PA(i-13:0/i-15:0) + Coenzyme A; catalyst: 1-Acyl-sn-glycerol-3-phosphate acyltransferase epsilon
4. Cytidine triphosphate + PA(i-13:0/i-15:0) => Pyrophosphate + CDP-DG(i-13:0/i-15:0); catalyst: Phosphatidate cytidylyltransferase 2
5. CDP-DG(i-13:0/i-15:0) + Glycerol 3-phosphate => PGP(i-13:0/i-15:0) + Cytidine monophosphate; catalyst: CDP-diacylglycerol--glycerol-3-phosphate 3-phosphatidyltransferase, mitochondrial

Proteins:
Glycerol-3-phosphate dehydrogenase [NAD(+)], cytoplasmic (Gpd1, P13707); Glycerol-3-phosphate dehydrogenase [NAD(+)], cytoplasmic (Gpd1, Q5DTS5); 1-Acyl-sn-glycerol-3-phosphate acyltransferase epsilon (Agpat5, Q9D1E8); 1-acyl-sn-glycerol-3-phosphate acyltransferase epsilon (Agpat5, Q8CGN6); Phosphatidate cytidylyltransferase 2 (Cds2, Q99L43); Phosphatidate cytidylyltransferase 2 (Cds2, Q6NSU1); CDP-diacylglycerol--glycerol-3-phosphate 3-phosphatidyltransferase, mitochondrial (Pgs1, Q8BHF7); CDP-diacylglycerol--glycerol-3-phosphate 3-phosphatidyltransferase, mitochondrial (Pgs1, Q8R4R7); Phosphatidylglycerophosphatase and protein-tyrosine phosphatase 1 (Ptpmt1, Q66GT5); Phosphatidylglycerophosphatase and protein-tyrosine phosphatase 1 (Ptpmt1, Q9D622); Glycerol-3-phosphate acyltransferase; Cardiolipin synthase

Genes in the diagram:
Gpam, Crls1

Metabolites:
CDP-DG(i-13:0/i-15:0); CDP-DG(i-14:0/a-13:0); Coenzyme A; Cytidine monophosphate; Cytidine triphosphate; Dihydroxyacetone phosphate; Glycerol 3-phosphate; Hydrogen Ion; Isopentadecanoyl-CoA; Isotridecanoyl-CoA; LysoPA(i-13:0/0:0); NAD; NADH; PA(i-13:0/i-15:0); PG(16:0/16:0); PGP(i-13:0/i-15:0); Phosphate; Pyrophosphate; Water

Description:
Cardiolipin (CL) is an important component of the inner mitochondrial membrane where it constitutes about 20% of the total lipid composition. It is essential for the optimal function of numerous enzymes that are involved in mitochondrial energy metabolism (Wikipedia). Cardiolipin biosynthesis occurs mainly in the mitochondria, but there also exists an alternative synthesis route for CDP-diacylglycerol that takes place in the endoplasmic reticulum. This second route may supplement this pathway. All membrane-localized enzymes are coloured dark green in the image. First, dihydroxyacetone phosphate (or glycerone phosphate) from glycolysis is used by the cytosolic enzyme glycerol-3-phosphate dehydrogenase [NAD(+)] to synthesize sn-glycerol 3-phosphate. Second, the mitochondrial outer membrane enzyme glycerol-3-phosphate acyltransferase esterifies an acyl-group to the sn-1 position of sn-glycerol 3-phosphate to form 1-acyl-sn-glycerol 3-phosphate (lysophosphatidic acid or LPA). Third, the enzyme 1-acyl-sn-glycerol-3-phosphate acyltransferase converts LPA into phosphatidic acid (PA or 1,2-diacyl-sn-glycerol 3-phosphate) by esterifying an acyl-group to the sn-2 position of the glycerol backbone. PA is then transferred to the inner mitochondrial membrane to continue cardiolipin synthesis. Fourth, magnesium-dependent phosphatidate cytidylyltransferase catalyzes the conversion of PA into CDP-diacylglycerol. Fifth, CDP-diacylglycerol--glycerol-3-phosphate 3-phosphatidyltransferase synthesizes phosphatidylglycerophosphate (PGP). Sixth, phosphatidylglycerophosphatase and protein-tyrosine phosphatase dephosphorylates PGP to form phosphatidylglycerol (PG). Last, cardiolipin synthase catalyzes the synthesis of cardiolipin by transferring a phosphatidyl group from a second CDP-diacylglycerol to PG. It requires a divalent metal cation cofactor.

References:
PMID 3027100, PMID 3755721, PMID 3015943, PMID 1721057, PMID 16682971, PMID 16141072